A KEGG organism pathway
Organism: Kosakonia calanthes (Prokaryotes > Bacteria > Enterobacteria > Kosakonia)
Derived from the reference map by orthology, which does not show that the pathway is active here.
Only part of this genome's gene assignments is listed here. (part 2 of 3)

Reaction sequence 12:
Step 5: Acetyl-CoA + Glyoxylate <=> (S)-Malate. (S)-Malate + CoA <=> Acetyl-CoA + H2O + Glyoxylate (R00472, EC 2.3.3.9). Catalysed by malate synthase: aceB (AAEY27_20825).
Step 6: (S)-Malate <=> Oxaloacetate. (S)-Malate + NAD+ <=> Oxaloacetate + NADH + H+ (R00342, EC 1.1.1.37). Catalysed by malate dehydrogenase: mdh (AAEY27_02515).

Reaction sequence 13 (genes listed for only part of it):
Step 1: Chorismate <=> Anthranilate. Chorismate + Ammonia <=> Anthranilate + Pyruvate + H2O (R00985, EC 4.1.3.27). Catalysed by anthranilate synthase/phosphoribosyltransferase: trpD (AAEY27_10695). Alternatively: Chorismate + L-Glutamine <=> Anthranilate + Pyruvate + L-Glutamate (R00986, EC 4.1.3.27). Catalysed by anthranilate synthase/phosphoribosyltransferase: trpD.
Step 2: Anthranilate <=> N-(5-Phospho-D-ribosyl)anthranilate. N-(5-Phospho-D-ribosyl)anthranilate + Diphosphate <=> Anthranilate + 5-Phospho-alpha-D-ribose 1-diphosphate (R01073, EC 2.4.2.18). Catalysed by anthranilate synthase/phosphoribosyltransferase: trpD.
Step 3: N-(5-Phospho-D-ribosyl)anthranilate <=> 1-(2-Carboxyphenylamino)-1-deoxy-D-ribulose 5-phosphate. Reaction R03509.
Step 4: 1-(2-Carboxyphenylamino)-1-deoxy-D-ribulose 5-phosphate <=> Indoleglycerol phosphate. Reaction R03508.
Step 5: Indoleglycerol phosphate <=> L-Tryptophan. L-Serine + Indoleglycerol phosphate <=> L-Tryptophan + D-Glyceraldehyde 3-phosphate + H2O (R02722, EC 4.2.1.20). Catalysed by tryptophan synthase alpha chain: trpA (AAEY27_10680).

Reaction sequence 14 (genes listed for only part of it):
Step 1: L-Valine <=> 3-Methyl-2-oxobutanoic acid. Reaction R01214 (AAEY27_21440), as in step 5 of reaction sequence 2.
Step 2: 3-Methyl-2-oxobutanoic acid <=> 2-Dehydropantoate. 5,10-Methylenetetrahydrofolate + 3-Methyl-2-oxobutanoic acid + H2O <=> Tetrahydrofolate + 2-Dehydropantoate (R01226, EC 2.1.2.11). Catalysed by 3-methyl-2-oxobutanoate hydroxymethyltransferase: panB (AAEY27_18040).
Step 3: 2-Dehydropantoate <=> (R)-Pantoate. Reaction R02472.
Step 4: New starting compound: L-Aspartate <=> beta-Alanine. L-Aspartate <=> beta-Alanine + CO2 (R00489, EC 4.1.1.11). Catalysed by aspartate 1-decarboxylase: panD (AAEY27_18050).
Step 5: (R)-Pantoate + beta-Alanine <=> Pantothenate. ATP + (R)-Pantoate + beta-Alanine <=> AMP + Diphosphate + Pantothenate (R02473, EC 6.3.2.1). Catalysed by pantoate--beta-alanine ligase: panC (AAEY27_18045).

Reaction sequence 15:
Step 1: 3-Methyl-2-oxobutanoic acid + Acetyl-CoA <=> alpha-Isopropylmalate. alpha-Isopropylmalate + CoA <=> Acetyl-CoA + 3-Methyl-2-oxobutanoic acid + H2O (R01213, EC 2.3.3.13). Catalysed by 2-isopropylmalate synthase: leuA (AAEY27_18330).
Step 2: alpha-Isopropylmalate <=> (2R,3S)-3-Isopropylmalate. alpha-Isopropylmalate <=> 2-Isopropylmaleate + H2O (R03968, EC 4.2.1.33). Catalysed by 3-isopropylmalate/(R)-2-methylmalate dehydratase large subunit: leuC (AAEY27_18340); 3-isopropylmalate/(R)-2-methylmalate dehydratase small subunit: leuD (AAEY27_18345). Then: (2R,3S)-3-Isopropylmalate <=> 2-Isopropylmaleate + H2O (R04001, EC 4.2.1.33). Catalysed by 3-isopropylmalate/(R)-2-methylmalate dehydratase large subunit: leuC; 3-isopropylmalate/(R)-2-methylmalate dehydratase small subunit: leuD.
Step 3: (2R,3S)-3-Isopropylmalate => 4-Methyl-2-oxopentanoate. (2R,3S)-3-Isopropylmalate + NAD+ <=> (2S)-2-Isopropyl-3-oxosuccinate + NADH + H+ (R04426, EC 1.1.1.85). Catalysed by 3-isopropylmalate dehydrogenase: leuB (AAEY27_18335). Then: 4-Methyl-2-oxopentanoate + CO2 <=> (2S)-2-Isopropyl-3-oxosuccinate (R01652). Non-enzymatic.

Reaction sequence 16:
Step 1: D-Glucose 1-phosphate <=> dTDP-glucose. dTTP + D-Glucose 1-phosphate <=> Diphosphate + dTDP-glucose (R02328, EC 2.7.7.24). Catalysed by glucose-1-phosphate thymidylyltransferase: rfbA (AAEY27_08310).
Step 2: dTDP-glucose <=> dTDP-4-oxo-6-deoxy-D-glucose. dTDP-glucose <=> dTDP-4-oxo-6-deoxy-D-glucose + H2O (R06513, EC 4.2.1.46). Catalysed by dTDP-glucose 4,6-dehydratase: rfbB (AAEY27_08300).
Step 3: dTDP-4-oxo-6-deoxy-D-glucose <=> dTDP-4-dehydro-beta-L-rhamnose (R06514, EC 5.1.3.13). Catalysed by dTDP-4-dehydrorhamnose 3,5-epimerase: rfbC (AAEY27_08315).
Step 4: dTDP-4-dehydro-beta-L-rhamnose <=> dTDP-L-rhamnose. dTDP-L-rhamnose + NADP+ <=> dTDP-4-dehydro-beta-L-rhamnose + NADPH + H+ (R02777, EC 1.1.1.133). Catalysed by dTDP-4-dehydrorhamnose reductase: rfbD (AAEY27_08305).

Reaction sequence 17:
Step 1: Chorismate <=> Prephenate (R01715, EC 5.4.99.5). Catalysed by chorismate mutase / prephenate dehydratase: pheA (AAEY27_05935); chorismate mutase / prephenate dehydrogenase: tyrA (AAEY27_05925).
Step 2: Prephenate <=> Phenylpyruvate. Prephenate <=> Phenylpyruvate + H2O + CO2 (R01373, EC 4.2.1.51). Catalysed by chorismate mutase / prephenate dehydratase: pheA.
Step 3: Phenylpyruvate <=> L-Phenylalanine. L-Phenylalanine + 2-Oxoglutarate <=> Phenylpyruvate + L-Glutamate (R00694, EC 2.6.1.57, 2.6.1.9). Catalysed by histidinol-phosphate aminotransferase: hisC; aromatic-amino-acid transaminase: tyrB (AAEY27_20580).

Reaction sequence 18 (genes listed for only part of it):
Step 1: Dimethylallyl diphosphate + Isopentenyl diphosphate <=> Geranyl diphosphate. Dimethylallyl diphosphate + Isopentenyl diphosphate <=> Diphosphate + Geranyl diphosphate (R01658, EC 2.5.1.1). Catalysed by farnesyl diphosphate synthase: ispA (AAEY27_16750).
Step 2: Geranyl diphosphate + Isopentenyl diphosphate <=> trans,trans-Farnesyl diphosphate. Geranyl diphosphate + Isopentenyl diphosphate <=> Diphosphate + trans,trans-Farnesyl diphosphate (R02003, EC 2.5.1.10). Catalysed by farnesyl diphosphate synthase: ispA.
Step 3: trans,trans-Farnesyl diphosphate + Isopentenyl diphosphate <=> Geranylgeranyl diphosphate. Reaction R02061.

Reaction sequence 19 (genes listed for only part of it):
Step 1: L-Aspartate <=> 4-Phospho-L-aspartate. Reaction R00480 (lysC, thrA), as in step 1 of reaction sequence 10.
Step 2: 4-Phospho-L-aspartate <=> L-Aspartate 4-semialdehyde. Reaction R02291 (asd), as in step 2 of reaction sequence 10.
Step 3: L-Aspartate 4-semialdehyde <=> (2S,4S)-4-Hydroxy-2,3,4,5-tetrahydrodipicolinate. L-Aspartate 4-semialdehyde + Pyruvate <=> (2S,4S)-4-Hydroxy-2,3,4,5-tetrahydrodipicolinate + H2O (R10147, EC 4.3.3.7). Catalysed by 4-hydroxy-tetrahydrodipicolinate synthase: AAEY27_10170.
Step 4: (2S,4S)-4-Hydroxy-2,3,4,5-tetrahydrodipicolinate <=> 2,3,4,5-Tetrahydrodipicolinate. 2,3,4,5-Tetrahydrodipicolinate + NAD+ + H2O <=> (2S,4S)-4-Hydroxy-2,3,4,5-tetrahydrodipicolinate + NADH + H+ (R04198, EC 1.17.1.8). Catalysed by 4-hydroxy-tetrahydrodipicolinate reductase: dapB (AAEY27_18480). Alternatively: 2,3,4,5-Tetrahydrodipicolinate + NADP+ + H2O <=> (2S,4S)-4-Hydroxy-2,3,4,5-tetrahydrodipicolinate + NADPH + H+ (R04199, EC 1.17.1.8). Catalysed by 4-hydroxy-tetrahydrodipicolinate reductase: dapB.
Step 5: 2,3,4,5-Tetrahydrodipicolinate <=> LL-2,6-Diaminoheptanedioate. Reaction R07613.
Step 6: LL-2,6-Diaminoheptanedioate <=> meso-2,6-Diaminoheptanedioate (R02735, EC 5.1.1.7). Catalysed by diaminopimelate epimerase: dapF (AAEY27_21240).
Step 7: meso-2,6-Diaminoheptanedioate <=> L-Lysine. meso-2,6-Diaminoheptanedioate <=> L-Lysine + CO2 (R00451, EC 4.1.1.20). Catalysed by diaminopimelate decarboxylase: lysA (AAEY27_04575).

Reaction sequence 20 (genes listed for only part of it):
Step 1: Ammonia <=> L-Glutamine. ATP + L-Glutamate + Ammonia <=> ADP + Orthophosphate + L-Glutamine (R00253, EC 6.3.1.2). Catalysed by glutamine synthetase: glnA (AAEY27_21925).
Step 2: L-Glutamine <=> Carbamoyl phosphate. 2 ATP + L-Glutamine + HCO3- + H2O <=> 2 ADP + Orthophosphate + L-Glutamate + Carbamoyl phosphate (R00575, EC 6.3.5.5). Catalysed by carbamoyl-phosphate synthase large subunit: carB (AAEY27_18470); carbamoyl-phosphate synthase small subunit: carA (AAEY27_18475).
Step 3: Carbamoyl phosphate <=> L-Citrulline. Carbamoyl phosphate + L-Ornithine <=> Orthophosphate + L-Citrulline (R01398, EC 2.1.3.3). Catalysed by ornithine carbamoyltransferase: argF (AAEY27_19400), argF (AAEY27_19420).
Step 4: L-Citrulline <=> N-(L-Arginino)succinate. ATP + L-Citrulline + L-Aspartate <=> AMP + Diphosphate + N-(L-Arginino)succinate (R01954, EC 6.3.4.5). Catalysed by argininosuccinate synthase: argG (AAEY27_02770).
Step 5: N-(L-Arginino)succinate <=> L-Arginine. N-(L-Arginino)succinate <=> Fumarate + L-Arginine (R01086, EC 4.3.2.1). Catalysed by argininosuccinate lyase: argH (AAEY27_21550).
Step 6: L-Arginine <=> CO2 + Ammonia. Reaction R13308.

Further reactions:
- 3-Oxo-OPC8-CoA <=> OPC6-CoA. OPC6-CoA + Acetyl-CoA <=> CoA + 3-Oxo-OPC8-CoA (R07891, EC 2.3.1.16). Catalysed by acetyl-CoA acyltransferase: fadI (AAEY27_07095), fadA (AAEY27_21080).
- 3-Oxo-OPC6-CoA <=> OPC4-CoA. OPC4-CoA + Acetyl-CoA <=> CoA + 3-Oxo-OPC6-CoA (R07895, EC 2.3.1.16). Catalysed by acetyl-CoA acyltransferase: fadI, fadA.
- 3-Oxo-OPC4-CoA <=> (+)-7-Isojasmonic acid CoA. (+)-7-Isojasmonic acid CoA + Acetyl-CoA <=> CoA + 3-Oxo-OPC4-CoA (R07899, EC 2.3.1.16). Catalysed by acetyl-CoA acyltransferase: fadI, fadA.
- Acetyl-CoA <=> Acetoacetyl-CoA. 2 Acetyl-CoA <=> CoA + Acetoacetyl-CoA (R00238, EC 2.3.1.16). Catalysed by acetyl-CoA acyltransferase: fadI, fadA.
- 2-Phosphoglycolate <=> Glycolate. 2-Phosphoglycolate + H2O <=> Glycolate + Orthophosphate (R01334, EC 3.1.3.18). Catalysed by phosphoglycolate phosphatase: gph (AAEY27_01860).
- Glycine <=> L-Serine. 5,10-Methylenetetrahydrofolate + Glycine + H2O <=> Tetrahydrofolate + L-Serine (R00945, EC 2.1.2.1). Catalysed by glycine hydroxymethyltransferase: glyA (AAEY27_06170).
- Hydroxypyruvate <=> D-Glycerate. D-Glycerate + NAD+ <=> Hydroxypyruvate + NADH + H+ (R01388, EC 1.1.1.29, 1.1.1.81). Catalysed by glycerate dehydrogenase: AAEY27_17160; glyoxylate/hydroxypyruvate/2-ketogluconate reductase: ghrB (AAEY27_00965); glyoxylate/hydroxypyruvate reductase: ghrA (AAEY27_13685).
- Hydroxypyruvate <=> D-Glycerate. D-Glycerate + NADP+ <=> Hydroxypyruvate + NADPH + H+ (R01392, EC 1.1.1.79, 1.1.1.81). Catalysed by glyoxylate/hydroxypyruvate/2-ketogluconate reductase: ghrB; glyoxylate/hydroxypyruvate reductase: ghrA.
- Glycine <=> Ammonia. Glycine + Tetrahydrofolate + NAD+ <=> 5,10-Methylenetetrahydrofolate + Ammonia + CO2 + NADH + H+ (R01221, EC 1.4.1.27). Catalysed by glycine cleavage system P protein (glycine dehydrogenase): gcvP (AAEY27_04175); dihydrolipoyl dehydrogenase: lpdA (AAEY27_18130); glycine cleavage system T protein (aminomethyltransferase): gcvT (AAEY27_04165); glycine cleavage system H protein: gcvH (AAEY27_04170).
- 3,4-Dihydroxy-L-phenylalanine <=> 4,5-seco-Dopa. 3,4-Dihydroxy-L-phenylalanine + Oxygen <=> 4,5-seco-Dopa (R08836, EC 1.13.11.-). Catalysed by 4,5-DOPA dioxygenase extradiol: ygiD (AAEY27_03515).
- D-Fructose 6-phosphate <=> D-Mannose 6-phosphate. D-Mannose 6-phosphate <=> D-Fructose 6-phosphate (R00772, EC 5.3.1.8). Catalysed by mannose-6-phosphate isomerase: manA (AAEY27_12235).
- D-Mannose 6-phosphate <=> D-Mannose 1-phosphate (R01818, EC 5.4.2.8). Catalysed by phosphomannomutase: cpsG (AAEY27_08180).
- D-Mannose 1-phosphate <=> GDP-mannose. GTP + D-Mannose 1-phosphate <=> Diphosphate + GDP-mannose (R00885, EC 2.7.7.13). Catalysed by mannose-1-phosphate guanylyltransferase: cpsB (AAEY27_08175).
- Indoleglycerol phosphate <=> Indole. Indoleglycerol phosphate <=> Indole + D-Glyceraldehyde 3-phosphate (R02340, EC 4.2.1.20). Catalysed by tryptophan synthase alpha chain: trpA.
- L-Methionine <=> S-Adenosyl-L-methionine. Orthophosphate + Diphosphate + S-Adenosyl-L-methionine <=> ATP + L-Methionine + H2O (R00177, EC 2.5.1.6). Catalysed by S-adenosylmethionine synthetase: metK (AAEY27_04050).
- L-Serine <=> O-Acetyl-L-serine. L-Serine + Acetyl-CoA <=> O-Acetyl-L-serine + CoA (R00586, EC 2.3.1.30). Catalysed by serine O-acetyltransferase: cysE (AAEY27_00765).
- Prephenate <=> L-Arogenate. Oxaloacetate + L-Arogenate <=> L-Aspartate + Prephenate (R01731, EC 2.6.1.57). Catalysed by aromatic-amino-acid transaminase: tyrB.
- L-Arogenate <=> L-Phenylalanine. L-Arogenate <=> L-Phenylalanine + H2O + CO2 (R00691, EC 4.2.1.51). Catalysed by chorismate mutase / prephenate dehydratase: pheA.
- L-Glutamate + L-Cysteine => gamma-L-Glutamyl-L-cysteine. ATP + L-Glutamate + L-Cysteine <=> ADP + Orthophosphate + gamma-L-Glutamyl-L-cysteine (R00894, EC 6.3.2.2). Catalysed by glutamate---cysteine ligase: gshA (AAEY27_05225).
- trans,trans-Farnesyl diphosphate <=> di-trans,poly-cis-Undecaprenyl diphosphate. trans,trans-Farnesyl diphosphate + 8 Isopentenyl diphosphate <=> di-trans,poly-cis-Undecaprenyl diphosphate + 8 Diphosphate (R06447, EC 2.5.1.31). Catalysed by undecaprenyl diphosphate synthase: ispU (AAEY27_17885).
- trans,trans-Farnesyl diphosphate <=> all-trans-Octaprenyl diphosphate. trans,trans-Farnesyl diphosphate + 5 Isopentenyl diphosphate <=> all-trans-Octaprenyl diphosphate + 5 Diphosphate (R09248, EC 2.5.1.90). Catalysed by octaprenyl-diphosphate synthase: ispB (AAEY27_02700).
- Acetyl-CoA <=> Malonyl-CoA. ATP + Acetyl-CoA + HCO3- <=> ADP + Orthophosphate + Malonyl-CoA (R00742, EC 6.4.1.2). Catalysed by acetyl-CoA carboxylase, biotin carboxylase subunit: accC (AAEY27_02395); acetyl-CoA carboxylase carboxyl transferase subunit beta: accD (AAEY27_07190); acetyl-CoA carboxylase biotin carboxyl carrier protein: accB (AAEY27_02400).
- Acetate <=> Acetyl-CoA. ATP + Acetate + CoA <=> AMP + Diphosphate + Acetyl-CoA (R00235, EC 6.2.1.1). Catalysed by acetyl-CoA synthetase: acs (AAEY27_20395).
- Propanoyl-CoA + Acetyl-CoA <=> 2-Methylacetoacetyl-CoA. Propanoyl-CoA + Acetyl-CoA <=> CoA + 2-Methylacetoacetyl-CoA (R00927, EC 2.3.1.16). Catalysed by acetyl-CoA acyltransferase: fadI, fadA.
- cis-beta-D-Glucosyl-2-hydroxycinnamate <=> cis-2-Hydroxycinnamate. cis-beta-D-Glucosyl-2-hydroxycinnamate + H2O <=> cis-2-Hydroxycinnamate + D-Glucose (R04998, EC 3.2.1.21). Catalysed by beta-glucosidase: bglX (AAEY27_07900).
- Malonyl-CoA <=> Dodecanoyl-[acyl-carrier protein]. Malonyl-CoA + Acetyl-CoA <=> Dodecanoyl-[acyl-carrier protein] (R11671). Catalysed by enoyl-[acyl-carrier protein] reductase I: fabI (AAEY27_10830).
- Oxaloacetate <=> Phosphoenolpyruvate. ATP + Oxaloacetate <=> ADP + Phosphoenolpyruvate + CO2 (R00341, EC 4.1.1.49). Catalysed by phosphoenolpyruvate carboxykinase (ATP): pckA (AAEY27_01775).
- Pyruvate <=> Phosphoenolpyruvate. ATP + Pyruvate <=> ADP + Phosphoenolpyruvate (R00200, EC 2.7.1.40). Catalysed by pyruvate kinase: pyk (AAEY27_09520), pykF (AAEY27_12525).
- Pyruvate <=> Acetyl-CoA. Pyruvate + CoA + NAD+ <=> Acetyl-CoA + CO2 + NADH + H+ (R00209, EC 1.2.1.104). Catalysed by pyruvate dehydrogenase E1 component: aceE (AAEY27_18140); dihydrolipoyl dehydrogenase: lpdA; pyruvate dehydrogenase E2 component (dihydrolipoyllysine-residue acetyltransferase): aceF (AAEY27_18135).
- Pyruvate <=> Acetyl-CoA. 2 Reduced ferredoxin + Acetyl-CoA + CO2 + 2 H+ <=> 2 Oxidized ferredoxin + Pyruvate + CoA (R01196, EC 1.2.7.1). Catalysed by pyruvate-ferredoxin/flavodoxin oxidoreductase: nifJ (AAEY27_10960).
- Sinapyl alcohol <=> Syringyl lignin (R03919, EC 1.11.1.21). Catalysed by catalase-peroxidase: katG (AAEY27_10150).
- L-Tyrosine <=> 3-(4-Hydroxyphenyl)pyruvate. L-Tyrosine + 2-Oxoglutarate <=> 3-(4-Hydroxyphenyl)pyruvate + L-Glutamate (R00734, EC 2.6.1.57, 2.6.1.9). Catalysed by histidinol-phosphate aminotransferase: hisC; aromatic-amino-acid transaminase: tyrB.
- Coniferyl alcohol <=> Guaiacyl lignin (R02596, EC 1.11.1.21). Catalysed by catalase-peroxidase: katG.
- 4-Coumaryl alcohol <=> p-Hydroxyphenyl lignin (R04007, EC 1.11.1.21). Catalysed by catalase-peroxidase: katG.
- Dimethylallyl diphosphate <=> tRNA containing 6-isopentenyladenosine. Dimethylallyl diphosphate + tRNA adenine <=> Diphosphate + tRNA containing 6-isopentenyladenosine (R01122, EC 2.5.1.75). Catalysed by tRNA dimethylallyltransferase: miaA (AAEY27_19900).
- Dimethylallyl diphosphate <=> 1-Hydroxy-2-methyl-2-butenyl 4-diphosphate. Dimethylallyl diphosphate + 2 Oxidized ferredoxin + H2O <=> 1-Hydroxy-2-methyl-2-butenyl 4-diphosphate + 2 Reduced ferredoxin + 2 H+ (R08210, EC 1.17.7.4). Catalysed by 4-hydroxy-3-methylbut-2-en-1-yl diphosphate reductase: ispH.
- Menaquinone <=> Menaquinol. Menaquinone + H+ + NADH <=> Menaquinol + NAD+ (R02964, EC 1.6.5.2). Catalysed by NAD(P)H dehydrogenase (quinone): wrbA (AAEY27_13820).
- (2S,3S)-2,3-Dihydro-2,3-dihydroxybenzoate <=> 2,3-Dihydroxybenzoate. (2S,3S)-2,3-Dihydro-2,3-dihydroxybenzoate + NAD+ <=> 2,3-Dihydroxybenzoate + NADH + H+ (R01505, EC 1.3.1.28). Catalysed by 2,3-dihydro-2,3-dihydroxybenzoate dehydrogenase: entA (AAEY27_15845).
- 2,3-Dihydroxybenzoate <=> Enterochelin. 6 ATP + 3 2,3-Dihydroxybenzoate + 3 L-Serine <=> Enterochelin + 6 AMP + 6 Diphosphate (R07644, EC 6.3.2.14). Catalysed by L-serine---[L-seryl-carrier protein] ligase: entF (AAEY27_15890).
- Phylloquinol <=> Phylloquinone. Phylloquinone + NADH + H+ <=> Phylloquinol + NAD+ (R03816, EC 1.6.5.2). Catalysed by NAD(P)H dehydrogenase (quinone): wrbA.
- (S)-2-Acetolactate <=> (R)-Acetoin. (S)-2-Acetolactate <=> (R)-Acetoin + CO2 (R02948, EC 4.1.1.5). Catalysed by acetolactate decarboxylase: budA (AAEY27_03805).
- L-Valine <=> 3-Methyl-2-oxobutanoic acid. L-Valine + Pyruvate <=> 3-Methyl-2-oxobutanoic acid + L-Alanine (R01215, EC 2.6.1.66). Catalysed by valine--pyruvate aminotransferase: avtA (AAEY27_00855).
- 2-Oxoglutarate <=> Succinyl-CoA. 2-Oxoglutarate + CoA + NAD+ <=> Succinyl-CoA + CO2 + NADH + H+ (R08549, EC 1.2.1.105). Catalysed by 2-oxoglutarate dehydrogenase E1 component: sucA (AAEY27_15260); dihydrolipoyl dehydrogenase: lpdA; 2-oxoglutarate dehydrogenase E2 component (dihydrolipoamide succinyltransferase): odhB (AAEY27_15255).
- L-Glutamate <=> 2-Oxoglutarate. 2 L-Glutamate + NADP+ <=> L-Glutamine + 2-Oxoglutarate + NADPH + H+ (R00114, EC 1.4.1.13). Catalysed by glutamate synthase (NADPH) large chain: gltB (AAEY27_02580).
- L-Glutamate <=> L-Glutamyl 5-phosphate. ATP + L-Glutamate <=> ADP + L-Glutamyl 5-phosphate (R00239, EC 2.7.2.11). Catalysed by glutamate 5-kinase: proB (AAEY27_17375).
- L-Glutamate <=> N-Acetyl-L-glutamate. Acetyl-CoA + L-Glutamate <=> CoA + N-Acetyl-L-glutamate (R00259, EC 2.3.1.1). Catalysed by amino-acid N-acetyltransferase: argA (AAEY27_04695).
- N-Acetyl-L-glutamate <=> N-Acetyl-L-glutamate 5-phosphate. ATP + N-Acetyl-L-glutamate <=> ADP + N-Acetyl-L-glutamate 5-phosphate (R02649, EC 2.7.2.8). Catalysed by acetylglutamate kinase: argB (AAEY27_21555).
- Uroporphyrinogen I <=> Coproporphyrinogen I. Uroporphyrinogen I <=> Coproporphyrinogen I + 4 CO2 (R04972, EC 4.1.1.37). Catalysed by uroporphyrinogen decarboxylase: hemE.
- Heme <=> Heme O. Heme + H2O + trans,trans-Farnesyl diphosphate <=> Heme O + Diphosphate (R07411, EC 2.5.1.141). Catalysed by heme o synthase: cyoE (AAEY27_16715).
- 3-Phospho-D-glycerate <=> 3-Phospho-D-glyceroyl phosphate. ATP + 3-Phospho-D-glycerate <=> ADP + 3-Phospho-D-glyceroyl phosphate (R01512, EC 2.7.2.3). Catalysed by phosphoglycerate kinase: pgk (AAEY27_04090).
- 3-Phospho-D-glycerate <=> 3-Phosphonooxypyruvate. 3-Phospho-D-glycerate + NAD+ <=> 3-Phosphonooxypyruvate + NADH + H+ (R01513, EC 1.1.1.95). Catalysed by D-3-phosphoglycerate dehydrogenase / 2-oxoglutarate reductase: serA (AAEY27_04125).
- L-Serine <=> Pyruvate. L-Serine <=> Pyruvate + Ammonia (R00220, EC 4.3.1.17). Catalysed by L-serine dehydratase: AAEY27_17625.
- L-Serine <=> O-Phospho-L-serine. O-Phospho-L-serine + H2O <=> L-Serine + Orthophosphate (R00582, EC 3.1.3.3). Catalysed by phosphoserine phosphatase: serB (AAEY27_18665).
- L-Cystathionine <=> L-Cysteine. L-Cystathionine + H2O <=> L-Cysteine + Ammonia + 2-Oxobutanoate (R01001, EC 4.4.1.1). Catalysed by cystathionine gamma-lyase: AAEY27_04485.
- L-Cystathionine <=> L-Homocysteine. L-Cystathionine + H2O <=> L-Homocysteine + Ammonia + Pyruvate (R01286, EC 4.4.1.13). Catalysed by cysteine-S-conjugate beta-lyase: metC (AAEY27_03685).
- L-Homocysteine <=> L-Methionine. 5-Methyltetrahydrofolate + L-Homocysteine <=> Tetrahydrofolate + L-Methionine (R00946, EC 2.1.1.13). Catalysed by 5-methyltetrahydrofolate--homocysteine methyltransferase: metH (AAEY27_20800).
- 2-(2'-Methylthio)ethylmalic acid <=> 3-(2'-Methylthio)ethylmalic acid (R08620, EC 4.2.1.170). Catalysed by 3-isopropylmalate/(R)-2-methylmalate dehydratase large subunit: leuC.
- 2-Oxo-5-methylthiopentanoic acid <=> Homomethionine. 2-Oxo-5-methylthiopentanoic acid + L-Amino acid <=> Homomethionine + 2-Oxo acid (R08622, EC 2.6.1.-). Catalysed by branched-chain amino acid aminotransferase: AAEY27_21440.
- L-Homocysteine <=> L-Methionine. 5-Methyltetrahydropteroyltri-L-glutamate + L-Homocysteine <=> Tetrahydropteroyltri-L-glutamate + L-Methionine (R04405, EC 2.1.1.14). Catalysed by 5-methyltetrahydropteroyltriglutamate--homocysteine methyltransferase: metE (AAEY27_21150).
- 2-Phospho-D-glycerate <=> Phosphoenolpyruvate. 2-Phospho-D-glycerate <=> Phosphoenolpyruvate + H2O (R00658, EC 4.2.1.11). Catalysed by enolase 1/2/3: eno (AAEY27_17150), eno (AAEY27_17540).
- 2-Phospho-D-glycerate <=> 3-Phospho-D-glycerate (R01518, EC 5.4.2.11, 5.4.2.12). Catalysed by 2,3-bisphosphoglycerate-dependent phosphoglycerate mutase: gpmA (AAEY27_15135); 2,3-bisphosphoglycerate-independent phosphoglycerate mutase: gpmM (AAEY27_00740); 2,3-bisphosphoglycerate-dependent phosphoglycerate mutase: gpmB (AAEY27_18625).
- Ammonia <=> L-Glutamine. L-Glutamine + H2O <=> L-Glutamate + Ammonia (R00256, EC 3.5.1.2, 6.3.5.5). Catalysed by glutaminase: glsB (AAEY27_11825); carbamoyl-phosphate synthase large subunit: carB; carbamoyl-phosphate synthase small subunit: carA.
- L-Proline <=> (S)-1-Pyrroline-5-carboxylate. L-Proline + NAD+ <=> (S)-1-Pyrroline-5-carboxylate + NADH + H+ (R01248, EC 1.5.1.2). Catalysed by pyrroline-5-carboxylate reductase: proC (AAEY27_17040).
- L-Proline <=> (S)-1-Pyrroline-5-carboxylate. L-Proline + NADP+ <=> (S)-1-Pyrroline-5-carboxylate + NADPH + H+ (R01251, EC 1.5.1.2). Catalysed by pyrroline-5-carboxylate reductase: proC.
- L-Proline <=> (S)-1-Pyrroline-5-carboxylate. L-Proline + Quinone <=> (S)-1-Pyrroline-5-carboxylate + Hydroquinone (R01253, EC 1.5.5.2). Catalysed by RHH-type transcriptional regulator, proline utilization regulon repressor / proline dehydrogenase / delta 1-pyrroline-5-carboxylate dehydrogenase: putA (AAEY27_13730).
- ATP + Glycerol <=> ADP + sn-Glycerol 3-phosphate (R00847, EC 2.7.1.30). Catalysed by glycerol kinase: AAEY27_15950.
- CDP-diacylglycerol <=> Phosphatidylserine. CDP-diacylglycerol + L-Serine <=> CMP + Phosphatidylserine (R01800, EC 2.7.8.8). Catalysed by CDP-diacylglycerol---serine O-phosphatidyltransferase: pssA (AAEY27_06000).
- Phosphatidylserine <=> Phosphatidylethanolamine. Phosphatidylserine <=> Phosphatidylethanolamine + CO2 (R02055, EC 4.1.1.65). Catalysed by phosphatidylserine decarboxylase: asd (AAEY27_19955).
- Phosphatidate <=> CDP-diacylglycerol. CTP + Phosphatidate <=> Diphosphate + CDP-diacylglycerol (R01799, EC 2.7.7.41). Catalysed by phosphatidate cytidylyltransferase: cdsA (AAEY27_17880).
- 1,2-Diacyl-sn-glycerol <=> Phosphatidate. ATP + 1,2-Diacyl-sn-glycerol <=> ADP + Phosphatidate (R02240, EC 2.7.1.107). Catalysed by diacylglycerol kinase (ATP): AAEY27_20640.
- Phosphatidylcholine <=> (9Z,12Z,15Z)-Octadecatrienoic acid. Phosphatidylcholine + H2O <=> 1-Acyl-sn-glycero-3-phosphocholine + (9Z,12Z,15Z)-Octadecatrienoic acid (R07859, EC 3.1.1.4). Catalysed by phospholipase A1/A2: pldA (AAEY27_21190).
- Phosphatidylcholine <=> (9Z,12Z,15Z)-Octadecatrienoic acid. Phosphatidylcholine + H2O <=> 2-Acyl-sn-glycero-3-phosphocholine + (9Z,12Z,15Z)-Octadecatrienoic acid (R07860, EC 3.1.1.32). Catalysed by phospholipase A1/A2: pldA.
- ADP <=> ATP. ATP + NDP <=> ADP + Nucleoside triphosphate (R00331, EC 2.7.4.6). Catalysed by nucleoside-diphosphate kinase: ndk (AAEY27_06300).
- L-Glutamate 5-semialdehyde <=> L-Glutamyl 5-phosphate. L-Glutamate 5-semialdehyde + Orthophosphate + NADP+ <=> L-Glutamyl 5-phosphate + NADPH + H+ (R03313, EC 1.2.1.41). Catalysed by glutamate-5-semialdehyde dehydrogenase: proA (AAEY27_17370).

This pathway is Biosynthesis of secondary metabolites - Kosakonia calanthes.
KEGG pathway kca01110
